One subsystem of SRR9275541.asm1 (Gibbons-Lab/2021_microbiome_course_data), a genome-scale metabolic model of an organism or community that the file does not name: 8 reactions and 16 genes.
The model file names no subsystems; reactions are grouped by the subsystem or pathway that their identifiers have in BiGG, VMH, KEGG or MetaCyc, so a group may be only a fragment of its pathway.

1. Glutaminase, EC 1.4.1.13, 1.4.7.1, 3.5.1.2, 3.5.1.38, 4.3.3.6, 6.3.4.2, 6.3.5.2, 6.3.5.4, 6.3.5.5
   L-Glutamine + H2O => L-Glutamate + Ammonium  (periplasm)
   Genes: k141_201_23 or k141_9_27
   Rhea 15889, 15890; KEGG R00256; MetaNetX MNXR100030

2. Glutamine synthetase, EC 6.3.1.2
   ATP + L-Glutamate + Ammonium => ADP + L-Glutamine + H+ + Phosphate  (cytosol)
   Genes: k141_16_32
   Rhea 16169, 16170; KEGG R00253; MetaNetX MNXR100024

3. Glutaminase, EC 1.4.1.13, 1.4.7.1, 3.5.1.2, 3.5.1.38, 4.3.3.6, 6.3.4.2, 6.3.5.2, 6.3.5.4, 6.3.5.5
   L-Glutamine + H2O => L-Glutamate + Ammonium  (cytosol)
   Genes: k141_101_149 or k141_158_161 or k141_158_162 or k141_158_52 or k141_164_47 or k141_194_35 or k141_201_23 or k141_74_17
   Rhea 15889, 15890; KEGG R00256; MetaNetX MNXR100030

4. Glutamate Decarboxylase, EC 4.1.1.15
   L-Glutamate + H+ => 4-Aminobutanoate + CO2  (cytosol)
   Genes: k141_158_51 or k141_68_64
   Rhea 17785, 17786; KEGG R00261; MetaNetX MNXR95942

5. Glutamate dehydrogenase  NAD, EC 1.4.1.2, 1.4.1.3, 1.4.1.4
   L-Glutamate + H2O + NAD+ <=> 2-Oxoglutarate + H+ + NADH + Ammonium  (cytosol)
   Genes: k141_113_18
   Rhea 15133, 15134; KEGG R00243; MetaNetX MNXR100085

6. Glutamate dehydrogenase (NADP), EC 1.4.1.13, 1.4.1.3, 1.4.1.4
   L-Glutamate + H2O + NADP+ <=> 2-Oxoglutarate + H+ + NADPH + Ammonium  (cytosol)
   Genes: k141_113_18 or (k141_158_171 and k141_194_35)
   Rhea 11612, 11613; KEGG R00248; MetaNetX MNXR100086

7. Glutamate synthase  NADH2, EC 1.4.1.14
   2-Oxoglutarate + L-Glutamine + H+ + NADH => 2 L-Glutamate + NAD+  (cytosol)
   Genes: k141_158_171 or k141_158_21 or k141_194_35 or (k141_158_171 and k141_158_172)
   Rhea 13753, 13754; KEGG R00093; MetaNetX MNXR100289

8. Glutamate synthase (NADPH), EC 1.4.1.13
   2-Oxoglutarate + L-Glutamine + H+ + NADPH => 2 L-Glutamate + NADP+  (cytosol)
   Genes: k141_158_171 or k141_158_21 or k141_194_35 or (k141_158_171 and k141_158_172) or (k141_158_171 and k141_194_35)
   Rhea 15501, 15502; KEGG R00114; MetaNetX MNXR100291

Genes: k141_16_32, k141_158_51, k141_68_64, k141_113_18, k141_158_171, k141_194_35, k141_101_149, k141_158_161, k141_158_162, k141_158_52, k141_164_47, k141_201_23, k141_74_17, k141_9_27, k141_158_21, k141_158_172

Subsystem: Glutamate metabolism